A KEGG organism pathway
Organism: Ehrlichia chaffeensis Saint Vincent (Prokaryotes > Bacteria > Alphaproteobacteria > Ehrlichia)
Genes are placed on KEGG's reference pathway by orthology. The organism may not use every step.

Interactions and regulation (reference wiring, genes placed by orthology)
- Orthophosphate is linked to the complex of pstB + ECHSTV_0619 [pstA] + pstC + ECHSTV_0180 [pstS] (relation type not given).
- Fe3+ is linked to the complex of ECHSTV_0292 [afuC] + ECHSTV_0184 [afuB] + futA1 (relation type not given).
- Lipoprotein is linked to the complex of ECHSTV_0905 [lolD] + ECHSTV_0953 [lolC_E_F] (relation type not given).
- Heme is linked to the complex of ccmA + ECHSTV_0996 [ccmB] + ccmC (relation type not given).
- Phospholipid is linked to the complex of ECHSTV_0981 [mlaF] + ECHSTV_0982 [mlaE] + ECHSTV_0993 [mlaC] + ECHSTV_0897 [mlaD] (relation type not given).
- Zinc cation is linked to the complex of ECHSTV_0296 [znuC] + ECHSTV_0596 [znuB] + ECHSTV_0295 [znuA] (relation type not given).

Genes
- futA1 (ECHSTV_0891): iron uptake protein A1 [K02012]
- ECHSTV_0184: binding--dependent transport system inner membrane component family protein [K02011]
- ECHSTV_0292: ABC transporter family protein [K02010; EC 7.2.2.7]
- ECHSTV_0993: toluene tolerance, Ttg2 family protein [K07323]
- ECHSTV_0897: mce related family protein [K02067]
- ECHSTV_0982: permease family protein [K02066]
- ECHSTV_0981: ABC transporter family protein [K02065]
- ECHSTV_0180: PBP superfamily domain protein [K02040]
- pstC (ECHSTV_0175): phosphate ABC transporter, permease protein PstC [K02037]
- ECHSTV_0619: binding--dependent transport system inner membrane component family protein [K02038]
- pstB (ECHSTV_0666): phosphate ABC transporter, ATP-binding protein [K02036; EC 7.3.2.1]
- ECHSTV_0295: periplasmic solute binding family protein [K09815]
- ECHSTV_0596: ABC 3 transport family protein [K09816]
- ECHSTV_0296: ABC transporter family protein [K09817; EC 7.2.2.20]
- ECHSTV_0953: liporeleasing system, transmembrane , LolC/E family protein [K09808]
- ECHSTV_0905: ABC transporter family protein [K09810; EC 7.6.2.-]
- ccmC (ECHSTV_0777): heme exporter CcmC family protein [K02195]
- ECHSTV_0996: ccmB family protein [K02194]
- ccmA (ECHSTV_0803): heme ABC exporter, ATP-binding protein CcmA [K02193; EC 7.6.2.5]
- ECHSTV_0721: type I secretion system ATPase family protein [K12536]

The pathway described above: ABC transporters - Ehrlichia chaffeensis Saint Vincent
KEGG pathway echv02010
Class: Environmental Information Processing > Membrane transport
